A KEGG organism pathway
Organism: Methylovirgula ligni (Prokaryotes > Bacteria > Alphaproteobacteria > Methylovirgula)
Projected from a reference pathway through KEGG orthologs, so not all of it need apply to this organism.

Reaction sequence 1
1) CO2 + D-Ribulose 1,5-bisphosphate => 3-Phospho-D-glycerate. D-Ribulose 1,5-bisphosphate + CO2 + H2O <=> 2 3-Phospho-D-glycerate (R00024, EC 4.1.1.39). Catalysed by ribulose-bisphosphate carboxylase large chain: rbcL (CWB41_03540); ribulose-bisphosphate carboxylase small chain: CWB41_03545.
2) 3-Phospho-D-glycerate <=> 3-Phospho-D-glyceroyl phosphate. ATP + 3-Phospho-D-glycerate <=> ADP + 3-Phospho-D-glyceroyl phosphate (R01512, EC 2.7.2.3). Catalysed by phosphoglycerate kinase: pgk (CWB41_09065).
3) 3-Phospho-D-glyceroyl phosphate <=> D-Glyceraldehyde 3-phosphate. D-Glyceraldehyde 3-phosphate + Orthophosphate + NAD+ <=> 3-Phospho-D-glyceroyl phosphate + NADH + H+ (R01061, EC 1.2.1.12). Catalysed by glyceraldehyde 3-phosphate dehydrogenase (phosphorylating): gap (CWB41_09060).
4) D-Glyceraldehyde 3-phosphate <=> Glycerone phosphate (R01015, EC 5.3.1.1). Catalysed by triosephosphate isomerase (TIM): CWB41_14445.
5) D-Glyceraldehyde 3-phosphate + Glycerone phosphate <=> D-Fructose 1,6-bisphosphate. D-Fructose 1,6-bisphosphate <=> Glycerone phosphate + D-Glyceraldehyde 3-phosphate (R01068, EC 4.1.2.13). Catalysed by fructose-bisphosphate aldolase, class I: CWB41_09070.
6) D-Fructose 1,6-bisphosphate => D-Fructose 6-phosphate. D-Fructose 1,6-bisphosphate + H2O <=> D-Fructose 6-phosphate + Orthophosphate (R00762, EC 3.1.3.11). Catalysed by fructose-1,6-bisphosphatase I: CWB41_03525; fructose-1,6-bisphosphatase II / sedoheptulose-1,7-bisphosphatase: glpX (CWB41_14505).
7) D-Fructose 6-phosphate + D-Glyceraldehyde 3-phosphate <=> D-Erythrose 4-phosphate + D-Xylulose 5-phosphate (R01067, EC 2.2.1.1). Catalysed by transketolase: tkt (CWB41_03535).
8) D-Erythrose 4-phosphate + Glycerone phosphate => Sedoheptulose 1,7-bisphosphate. Sedoheptulose 1,7-bisphosphate <=> Glycerone phosphate + D-Erythrose 4-phosphate (R01829, EC 4.1.2.13). Catalysed by fructose-bisphosphate aldolase, class I: CWB41_09070.
9) From the product of step 7: D-Erythrose 4-phosphate + D-Fructose 6-phosphate <=> Sedoheptulose 7-phosphate + D-Glyceraldehyde 3-phosphate. Sedoheptulose 7-phosphate + D-Glyceraldehyde 3-phosphate <=> D-Erythrose 4-phosphate + D-Fructose 6-phosphate (R08575, EC 2.2.1.2). Catalysed by transaldolase: tal (CWB41_05240).
10) From the product of step 8: Sedoheptulose 1,7-bisphosphate => Sedoheptulose 7-phosphate. Sedoheptulose 1,7-bisphosphate + H2O <=> Sedoheptulose 7-phosphate + Orthophosphate (R01845, EC 3.1.3.11, 3.1.3.37). Catalysed by fructose-1,6-bisphosphatase II / sedoheptulose-1,7-bisphosphatase: glpX.
11) Sedoheptulose 7-phosphate + D-Glyceraldehyde 3-phosphate <=> D-Ribose 5-phosphate + D-Xylulose 5-phosphate (R01641, EC 2.2.1.1). Catalysed by transketolase: tkt.
12) D-Ribose 5-phosphate <=> D-Ribulose 5-phosphate (R01056, EC 5.3.1.6). Catalysed by ribose 5-phosphate isomerase A: CWB41_00775.
13) From the product of step 11: D-Xylulose 5-phosphate <=> D-Ribulose 5-phosphate. D-Ribulose 5-phosphate <=> D-Xylulose 5-phosphate (R01529, EC 5.1.3.1). Catalysed by ribulose-phosphate 3-epimerase: CWB41_00465.
14) D-Ribulose 5-phosphate => D-Ribulose 1,5-bisphosphate. ATP + D-Ribulose 5-phosphate <=> ADP + D-Ribulose 1,5-bisphosphate (R01523, EC 2.7.1.19). Catalysed by phosphoribulokinase: CWB41_03530.

Reaction sequence 2
1) Glycine => L-Serine. 5,10-Methylenetetrahydrofolate + Glycine + H2O <=> Tetrahydrofolate + L-Serine (R00945, EC 2.1.2.1). Catalysed by glycine hydroxymethyltransferase: glyA (CWB41_10305).
2) L-Serine => Hydroxypyruvate. L-Serine + Glyoxylate <=> Hydroxypyruvate + Glycine (R00588, EC 2.6.1.45). Catalysed by alanine-glyoxylate transaminase / serine-glyoxylate transaminase / serine-pyruvate transaminase: CWB41_00920.
3) Hydroxypyruvate => D-Glycerate. D-Glycerate + NAD+ <=> Hydroxypyruvate + NADH + H+ (R01388, EC 1.1.1.29). Catalysed by glycerate dehydrogenase: CWB41_09925.
4) D-Glycerate => 2-Phospho-D-glycerate. D-Glycerate + ATP <=> 2-Phospho-D-glycerate + ADP (R08572, EC 2.7.1.165). Catalysed by glycerate 2-kinase: CWB41_14555.
5) 2-Phospho-D-glycerate <=> Phosphoenolpyruvate. 2-Phospho-D-glycerate <=> Phosphoenolpyruvate + H2O (R00658, EC 4.2.1.11). Catalysed by enolase 1/2/3: CWB41_14395.
6) Phosphoenolpyruvate => Oxaloacetate. Orthophosphate + Oxaloacetate <=> H2O + Phosphoenolpyruvate + CO2 (R00345, EC 4.1.1.31). Catalysed by phosphoenolpyruvate carboxylase: CWB41_15570.
7) Oxaloacetate <=> (S)-Malate. (S)-Malate + NAD+ <=> Oxaloacetate + NADH + H+ (R00342, EC 1.1.1.37). Catalysed by malate dehydrogenase: mdh (CWB41_06255).
8) (S)-Malate => L-Malyl-CoA. ATP + (S)-Malate + CoA <=> ADP + Orthophosphate + L-Malyl-CoA (R01256, EC 6.2.1.9). Catalysed by malate-CoA ligase subunit alpha: CWB41_04710; malate-CoA ligase subunit beta: CWB41_04705.
9) L-Malyl-CoA <=> Glyoxylate. L-Malyl-CoA <=> Acetyl-CoA + Glyoxylate (R00473, EC 4.1.3.24). Catalysed by malyl-CoA/(S)-citramalyl-CoA lyase: CWB41_04715.
10) Glyoxylate => Glycine. Reaction R00588 (CWB41_00920), as in step 2 of reaction sequence 2.

Reaction sequence 3
1) Acetyl-CoA + Oxaloacetate <=> Citrate. Citrate + CoA <=> Acetyl-CoA + H2O + Oxaloacetate (R00351, EC 2.3.3.1). Catalysed by citrate synthase: CWB41_06935, gltA (CWB41_11415).
2) Citrate => Isocitrate. Citrate <=> cis-Aconitate + H2O (R01325, EC 4.2.1.3). Catalysed by aconitate hydratase A / 2-methylisocitrate dehydratase: acnA (CWB41_02915). Then: Isocitrate <=> cis-Aconitate + H2O (R01900, EC 4.2.1.3). Catalysed by aconitate hydratase A / 2-methylisocitrate dehydratase: acnA. Alternatively: Citrate <=> Isocitrate (R01324, EC 4.2.1.3). Catalysed by aconitate hydratase A / 2-methylisocitrate dehydratase: acnA.
3) Isocitrate => 2-Oxoglutarate. Isocitrate + NADP+ <=> Oxalosuccinate + NADPH + H+ (R01899, EC 1.1.1.42). Catalysed by isocitrate dehydrogenase: CWB41_09580. Then: Oxalosuccinate <=> 2-Oxoglutarate + CO2 (R00268, EC 1.1.1.42). Catalysed by isocitrate dehydrogenase: CWB41_09580. Alternatively: Isocitrate + NADP+ <=> 2-Oxoglutarate + CO2 + NADPH + H+ (R00267, EC 1.1.1.42). Catalysed by isocitrate dehydrogenase: CWB41_09580.
4) 2-Oxoglutarate + Enzyme N6-(lipoyl)lysine => [Dihydrolipoyllysine-residue succinyltransferase] S-succinyldihydrolipoyllysine. 2-Oxoglutarate + Thiamin diphosphate <=> 3-Carboxy-1-hydroxypropyl-ThPP + CO2 (R00621, EC 1.2.4.2). Catalysed by 2-oxoglutarate dehydrogenase E1 component: sucA (CWB41_06240). Then: 3-Carboxy-1-hydroxypropyl-ThPP + Enzyme N6-(lipoyl)lysine <=> [Dihydrolipoyllysine-residue succinyltransferase] S-succinyldihydrolipoyllysine + Thiamin diphosphate (R03316, EC 1.2.4.2). Catalysed by 2-oxoglutarate dehydrogenase E1 component: sucA. Alternatively: 2-Oxoglutarate + Enzyme N6-(lipoyl)lysine <=> [Dihydrolipoyllysine-residue succinyltransferase] S-succinyldihydrolipoyllysine + CO2 (R01700, EC 1.2.4.2). Catalysed by 2-oxoglutarate dehydrogenase E1 component: sucA.
5) [Dihydrolipoyllysine-residue succinyltransferase] S-succinyldihydrolipoyllysine => Succinyl-CoA + Enzyme N6-(dihydrolipoyl)lysine. Succinyl-CoA + Enzyme N6-(dihydrolipoyl)lysine <=> CoA + [Dihydrolipoyllysine-residue succinyltransferase] S-succinyldihydrolipoyllysine (R02570, EC 2.3.1.61). Catalysed by 2-oxoglutarate dehydrogenase E2 component (dihydrolipoamide succinyltransferase): CWB41_06235.
6) Enzyme N6-(dihydrolipoyl)lysine => Enzyme N6-(lipoyl)lysine. Enzyme N6-(dihydrolipoyl)lysine + NAD+ <=> Enzyme N6-(lipoyl)lysine + NADH + H+ (R07618, EC 1.8.1.4). Catalysed by dihydrolipoyl dehydrogenase: lpdA (CWB41_04240), CWB41_06230, lpdA (CWB41_14365).
7) Succinyl-CoA <=> Succinate. ATP + Succinate + CoA <=> ADP + Orthophosphate + Succinyl-CoA (R00405, EC 6.2.1.5). Catalysed by succinyl-CoA synthetase alpha subunit: CWB41_06245; succinyl-CoA synthetase beta subunit: CWB41_06250.
8) Succinate <=> Fumarate. Quinone + Succinate <=> Hydroquinone + Fumarate (R02164, EC 1.3.5.1). Catalysed by succinate dehydrogenase flavoprotein subunit: CWB41_02595; succinate dehydrogenase iron-sulfur subunit: CWB41_02590; succinate dehydrogenase cytochrome b subunit: sdhC (CWB41_02605); succinate dehydrogenase membrane anchor subunit: sdhD (CWB41_02600).
9) Fumarate <=> (S)-Malate. (S)-Malate <=> Fumarate + H2O (R01082, EC 4.2.1.2). Catalysed by fumarate hydratase, class I: CWB41_09170; fumarate hydratase, class II: fumC (CWB41_15575).
10) (S)-Malate <=> Oxaloacetate. Reaction R00342 (mdh), as in step 7 of reaction sequence 2.

Reaction sequence 4
1) Glycerone phosphate <=> D-Glyceraldehyde 3-phosphate. Reaction R01015 (CWB41_14445), as in step 4 of reaction sequence 1.
2) D-Glyceraldehyde 3-phosphate <=> 3-Phospho-D-glyceroyl phosphate. Reaction R01061 (gap), as in step 3 of reaction sequence 1.
3) 3-Phospho-D-glyceroyl phosphate <=> 3-Phospho-D-glycerate. Reaction R01512 (pgk), as in step 2 of reaction sequence 1.
4) 3-Phospho-D-glycerate <=> 2-Phospho-D-glycerate. 2-Phospho-D-glycerate <=> 3-Phospho-D-glycerate (R01518, EC 5.4.2.11). Catalysed by 2,3-bisphosphoglycerate-dependent phosphoglycerate mutase: CWB41_04090.
5) 2-Phospho-D-glycerate <=> Phosphoenolpyruvate. Reaction R00658 (CWB41_14395), as in step 5 of reaction sequence 2.
6) Phosphoenolpyruvate => Pyruvate. ATP + Pyruvate <=> ADP + Phosphoenolpyruvate (R00200, EC 2.7.1.40). Catalysed by pyruvate kinase: pyk (CWB41_01430).

Reaction sequence 5 (genes listed for only part of it)
1) Acetyl-CoA + Oxaloacetate <=> Citrate. Reaction R00351 (CWB41_06935, gltA), as in step 1 of reaction sequence 3.
2) Citrate => cis-Aconitate. Reaction R01325 (acnA), as in step 2 of reaction sequence 3.
3) cis-Aconitate => Isocitrate. Reaction R01900 (acnA), as in step 2 of reaction sequence 3.
4) Isocitrate => Glyoxylate. Isocitrate <=> Succinate + Glyoxylate (R00479, EC 4.1.3.1). Catalysed by isocitrate/methylisocitrate lyase: CWB41_11910.
5) Acetyl-CoA + Glyoxylate => (S)-Malate. (S)-Malate + CoA <=> Acetyl-CoA + H2O + Glyoxylate (R00472, EC 2.3.3.9). Catalysed by malate synthase: CWB41_08755. Alternatively: Reaction R00473 (CWB41_04715), as in step 9 of reaction sequence 2. Then: L-Malyl-CoA + H2O <=> (S)-Malate + CoA (R10612). No gene is listed for this reaction.
6) (S)-Malate <=> Oxaloacetate. Reaction R00342 (mdh), as in step 7 of reaction sequence 2.

Reaction sequence 6
1) L-Serine => O-Acetyl-L-serine. L-Serine + Acetyl-CoA <=> O-Acetyl-L-serine + CoA (R00586, EC 2.3.1.30). Catalysed by serine O-acetyltransferase: cysE (CWB41_10735), cysE (CWB41_14335).
2) O-Acetyl-L-serine + Hydrogen sulfide => L-Cysteine. O-Acetyl-L-serine + Hydrogen sulfide <=> L-Cysteine + Acetate (R00897, EC 2.5.1.47). Catalysed by cysteine synthase: cysK (CWB41_02045), CWB41_13750.

Reaction sequence 7
1) Acetyl-CoA <=> Acetyl phosphate. Acetyl-CoA + Orthophosphate <=> CoA + Acetyl phosphate (R00230, EC 2.3.1.8). Catalysed by phosphate acetyltransferase: CWB41_08640.
2) Acetyl phosphate <=> Acetate. ATP + Acetate <=> ADP + Acetyl phosphate (R00315, EC 2.7.2.1). Catalysed by acetate kinase: CWB41_08645.

Reaction sequence 8
1) (S)-Malate <=> Pyruvate + CO2. (S)-Malate + NADP+ <=> Pyruvate + CO2 + NADPH + H+ (R00216, EC 1.1.1.40). Catalysed by malate dehydrogenase (oxaloacetate-decarboxylating)(NADP+): CWB41_15580.
2) Pyruvate => Phosphoenolpyruvate. ATP + Pyruvate + Orthophosphate <=> AMP + Phosphoenolpyruvate + Diphosphate (R00206, EC 2.7.9.1). Catalysed by pyruvate, orthophosphate dikinase: CWB41_08595, CWB41_11595.

Reaction sequence 9 (genes listed for only part of it)
1) D-Ribulose 1,5-bisphosphate => 2-Phosphoglycolate + 3-Phospho-D-glycerate. D-Ribulose 1,5-bisphosphate + Oxygen <=> 3-Phospho-D-glycerate + 2-Phosphoglycolate (R03140, EC 4.1.1.39). Catalysed by ribulose-bisphosphate carboxylase large chain: rbcL; ribulose-bisphosphate carboxylase small chain: CWB41_03545.
2) 2-Phosphoglycolate => Glycolate. Reaction R01334. No gene is listed for this step.
3) Glycolate + Oxygen => Glyoxylate + Hydrogen peroxide. Reaction R00475. No gene is listed for this step.
4) Hydrogen peroxide => Oxygen. 2 Hydrogen peroxide <=> Oxygen + 2 H2O (R00009, EC 1.11.1.6). Catalysed by catalase: CWB41_06700.
5) From the product of step 3: Glyoxylate + L-Glutamate => 2-Oxoglutarate + Glycine. Glycine + 2-Oxoglutarate <=> Glyoxylate + L-Glutamate (R00372, EC 2.6.1.44). Catalysed by alanine-glyoxylate transaminase / serine-glyoxylate transaminase / serine-pyruvate transaminase: CWB41_00920.
  Alternative to step 5: Glyoxylate => Glycine. L-Alanine + Glyoxylate <=> Pyruvate + Glycine (R00369, EC 2.6.1.44). Catalysed by alanine-glyoxylate transaminase / serine-glyoxylate transaminase / serine-pyruvate transaminase: CWB41_00920.
6) Glycine => L-Serine. Reaction R00945 (glyA), as in step 1 of reaction sequence 2.
7) L-Serine + Glyoxylate => Hydroxypyruvate + Glycine. Reaction R00588 (CWB41_00920), as in step 2 of reaction sequence 2.
8) Hydroxypyruvate => D-Glycerate. Reaction R01388 (CWB41_09925), as in step 3 of reaction sequence 2.
9) D-Glycerate => 3-Phospho-D-glycerate. Reaction R01514. No gene is listed for this step.
10) From the product of step 7: Glycine => Ammonia. Glycine + Tetrahydrofolate + NAD+ <=> 5,10-Methylenetetrahydrofolate + Ammonia + CO2 + NADH + H+ (R01221, EC 1.4.1.27). Catalysed by dihydrolipoyl dehydrogenase: lpdA, CWB41_06230; glycine cleavage system H protein: gcvH (CWB41_04085).

Reaction sequence 10 (genes listed for only part of it)
1) 3-Phospho-D-glycerate => 3-Phosphonooxypyruvate. Reaction R01513. No gene is listed for this step.
2) 3-Phosphonooxypyruvate => O-Phospho-L-serine. O-Phospho-L-serine + 2-Oxoglutarate <=> 3-Phosphonooxypyruvate + L-Glutamate (R04173, EC 2.6.1.52). Catalysed by phosphoserine aminotransferase: CWB41_00230.
3) O-Phospho-L-serine => L-Serine. O-Phospho-L-serine + H2O <=> L-Serine + Orthophosphate (R00582, EC 3.1.3.3). Catalysed by phosphoserine phosphatase: serB (CWB41_00945).

Further reactions
  Acetyl-CoA => Malonyl-CoA. ATP + Acetyl-CoA + HCO3- <=> ADP + Orthophosphate + Malonyl-CoA (R00742, EC 6.4.1.2). Catalysed by acetyl-CoA carboxylase, biotin carboxylase subunit: accC (CWB41_13670); acetyl-CoA carboxylase carboxyl transferase subunit alpha: CWB41_03005; acetyl-CoA carboxylase carboxyl transferase subunit beta: CWB41_08965; acetyl-CoA carboxylase biotin carboxyl carrier protein: accB (CWB41_13675).
  Propanoyl-CoA <=> L-erythro-3-Methylmalyl-CoA. Propanoyl-CoA + Glyoxylate <=> L-erythro-3-Methylmalyl-CoA (R00934, EC 4.1.3.24). Catalysed by malyl-CoA/(S)-citramalyl-CoA lyase: CWB41_04715.
  3-Methylfumaryl-CoA => (3S)-Citramalyl-CoA. 3-Methylfumaryl-CoA + H2O <=> (3S)-Citramalyl-CoA (R09282, EC 4.2.1.153). Catalysed by 3-methylfumaryl-CoA hydratase: CWB41_06950.
  (3S)-Citramalyl-CoA <=> Acetyl-CoA + Pyruvate (R00237, EC 4.1.3.25). Catalysed by malyl-CoA/(S)-citramalyl-CoA lyase: CWB41_04715.
  Acetoacetyl-CoA <=> Acetyl-CoA. 2 Acetyl-CoA <=> CoA + Acetoacetyl-CoA (R00238, EC 2.3.1.9). Catalysed by acetyl-CoA C-acetyltransferase: CWB41_09215.
  Acetoacetyl-CoA <=> (R)-3-Hydroxybutanoyl-CoA. (R)-3-Hydroxybutanoyl-CoA + NADP+ <=> Acetoacetyl-CoA + NADPH + H+ (R01977, EC 1.1.1.36). Catalysed by acetoacetyl-CoA reductase: CWB41_09220.
  Pyruvate => Oxaloacetate. ATP + Pyruvate + HCO3- <=> ADP + Orthophosphate + Oxaloacetate (R00344, EC 6.4.1.1). Catalysed by pyruvate carboxylase: pyc (CWB41_01580).
  alpha-D-Glucose 6-phosphate <=> D-Fructose 6-phosphate (R13199, EC 5.3.1.9). Catalysed by glucose-6-phosphate isomerase: CWB41_03305.
  CO2 <=> Formylmethanofuran. Formylmethanofuran + 2 Oxidized ferredoxin + H2O <=> Methanofuran + 2 Reduced ferredoxin + CO2 + 2 H+ (R03015, EC 1.2.7.12). Catalysed by formylmethanofuran dehydrogenase subunit A: CWB41_06015; formylmethanofuran dehydrogenase subunit B: CWB41_06020; formylmethanofuran dehydrogenase subunit C: CWB41_06005.
  Formylmethanofuran => 5-Formyl-5,6,7,8-tetrahydromethanopterin. Formylmethanofuran + 5,6,7,8-Tetrahydromethanopterin <=> Methanofuran + 5-Formyl-5,6,7,8-tetrahydromethanopterin (R03390, EC 2.3.1.101). Catalysed by formylmethanofuran--tetrahydromethanopterin N-formyltransferase: fhcD (CWB41_06010).
  5-Formyl-5,6,7,8-tetrahydromethanopterin <=> 5,10-Methenyltetrahydromethanopterin. 5,10-Methenyltetrahydromethanopterin + H2O <=> 5-Formyl-5,6,7,8-tetrahydromethanopterin + H+ (R03464, EC 3.5.4.27). Catalysed by methenyltetrahydromethanopterin cyclohydrolase: CWB41_06045.
  Acetate => Acetyl-CoA. ATP + Acetate + CoA <=> AMP + Diphosphate + Acetyl-CoA (R00235, EC 6.2.1.1). Catalysed by acetyl-CoA synthetase: acs (CWB41_03290).
  Formate + Tetrahydrofolate => 10-Formyltetrahydrofolate. Tetrahydrofolate + Formate + ATP <=> ADP + Orthophosphate + 10-Formyltetrahydrofolate (R00943, EC 6.3.4.3). Catalysed by formate--tetrahydrofolate ligase: CWB41_14880.
  10-Formyltetrahydrofolate => 5,10-Methenyltetrahydrofolate. 5,10-Methenyltetrahydrofolate + H2O <=> 10-Formyltetrahydrofolate + H+ (R01655, EC 3.5.4.9). Catalysed by methenyltetrahydrofolate cyclohydrolase: CWB41_15795.
  5,10-Methylenetetrahydrofolate => 5-Methyltetrahydrofolate. 5-Methyltetrahydrofolate + NAD+ <=> 5,10-Methylenetetrahydrofolate + NADH + H+ (R07168, EC 1.5.1.54). Catalysed by methylenetetrahydrofolate reductase (NADH): metF (CWB41_00570).
  Oxaloacetate => Phosphoenolpyruvate. ATP + Oxaloacetate <=> ADP + Phosphoenolpyruvate + CO2 (R00341, EC 4.1.1.49). Catalysed by phosphoenolpyruvate carboxykinase (ATP): pckA (CWB41_08750).
  Dihydrolipoylprotein => Lipoylprotein. Dihydrolipoylprotein + NAD+ <=> Lipoylprotein + NADH + H+ (R03815, EC 1.8.1.4). Catalysed by dihydrolipoyl dehydrogenase: lpdA, CWB41_06230.
  Methanol => Formaldehyde. Methanol + 2 Ferricytochrome cL <=> Formaldehyde + 2 Ferrocytochrome cL + 2 H+ (R01146, EC 1.1.2.7). Catalysed by methanol dehydrogenase (cytochrome c) subunit 1: CWB41_12365; methanol dehydrogenase (cytochrome c) subunit 2: CWB41_12380.
  D-Ribose 5-phosphate <=> 5-Phospho-alpha-D-ribose 1-diphosphate. ATP + D-Ribose 5-phosphate <=> AMP + 5-Phospho-alpha-D-ribose 1-diphosphate (R01049, EC 2.7.6.1). Catalysed by ribose-phosphate pyrophosphokinase: CWB41_03010.
  (Z)-But-2-ene-1,2,3-tricarboxylate <=> (2S,3R)-3-Hydroxybutane-1,2,3-tricarboxylate. (2S,3R)-3-Hydroxybutane-1,2,3-tricarboxylate <=> (Z)-But-2-ene-1,2,3-tricarboxylate + H2O (R04425, EC 4.2.1.99). Catalysed by aconitate hydratase A / 2-methylisocitrate dehydratase: acnA.
  Pyruvate => Acetyl-CoA. Pyruvate + CoA + NAD+ <=> Acetyl-CoA + CO2 + NADH + H+ (R00209, EC 1.2.1.104). Catalysed by pyruvate dehydrogenase E1 component subunit alpha: pdhA (CWB41_14380); pyruvate dehydrogenase E1 component subunit beta: CWB41_14375; dihydrolipoyl dehydrogenase: lpdA, CWB41_06230; pyruvate dehydrogenase E2 component (dihydrolipoyllysine-residue acetyltransferase): CWB41_04275, CWB41_14370.
  (S)-3-Hydroxybutanoyl-CoA <=> Acetoacetyl-CoA. (S)-3-Hydroxybutanoyl-CoA + NADP+ <=> Acetoacetyl-CoA + NADPH + H+ (R01976, EC 1.1.1.157). Catalysed by 3-hydroxybutyryl-CoA dehydrogenase: CWB41_02705.
  2-Oxoglutarate => Succinyl-CoA. 2-Oxoglutarate + CoA + NAD+ <=> Succinyl-CoA + CO2 + NADH + H+ (R08549, EC 1.2.1.105). Catalysed by 2-oxoglutarate dehydrogenase E1 component: sucA; dihydrolipoyl dehydrogenase: lpdA, CWB41_06230; 2-oxoglutarate dehydrogenase E2 component (dihydrolipoamide succinyltransferase): CWB41_06235.
  alpha-D-Glucose 6-phosphate <=> beta-D-Fructose 6-phosphate (R02740, EC 5.3.1.9). Catalysed by glucose-6-phosphate isomerase: CWB41_03305.
  Formylmethanofuran => Formate. Formylmethanofuran + H2O <=> Formate + Methanofuran (R08060, EC 1.2.7.12). Catalysed by formylmethanofuran dehydrogenase subunit A: CWB41_06015; formylmethanofuran dehydrogenase subunit B: CWB41_06020; formylmethanofuran dehydrogenase subunit C: CWB41_06005.
  Formate => CO2. Formate + NAD+ <=> H+ + CO2 + NADH (R00519, EC 1.17.1.9). Catalysed by formate dehydrogenase: CWB41_00500; formate dehydrogenase major subunit: CWB41_11380; formate dehydrogenase iron-sulfur subunit: CWB41_11385; formate dehydrogenase subunit delta: CWB41_11370; formate dehydrogenase subunit gamma: CWB41_11390.
  5,10-Methylenetetrahydromethanopterin => 5,10-Methenyltetrahydromethanopterin. 5,10-Methylenetetrahydromethanopterin + NADP+ <=> 5,10-Methenyltetrahydromethanopterin + NADPH (R08059, EC 1.5.1.-). Catalysed by methylene-tetrahydromethanopterin dehydrogenase: CWB41_06035.
  Formaldehyde => 5,10-Methylenetetrahydromethanopterin. 5,6,7,8-Tetrahydromethanopterin + Formaldehyde <=> 5,10-Methylenetetrahydromethanopterin + H2O (R08058, EC 4.2.1.147). Catalysed by 5,6,7,8-tetrahydromethanopterin hydro-lyase: CWB41_00705, fae (CWB41_04145), fae (CWB41_06060), fae (CWB41_07900).

Name of this pathway: Carbon metabolism - Methylovirgula ligni
KEGG pathway mlg01200
Class: Pathway map

Modules complete in this genome
  Cysteine biosynthesis, serine => cysteine (M00021)
  Formaldehyde assimilation, serine pathway (M00346)
  Citrate cycle, first carbon oxidation, oxaloacetate => 2-oxoglutarate (M00010)
  Citrate cycle, second carbon oxidation, 2-oxoglutarate => oxaloacetate (M00011)
  Glyoxylate cycle (M00012)
  Glycolysis, core module involving three-carbon compounds (M00002)
  PRPP biosynthesis, ribose-5P => PRPP (M00005)
  Pentose phosphate pathway, non-oxidative phase, fructose-6P => ribose-5P (M00007)
  Citrate cycle (TCA cycle, Krebs cycle) (M00009)
  Phosphate acetyltransferase-acetate kinase pathway, acetyl-CoA => acetate (M00579)
  CAM (Crassulacean acid metabolism), dark (M00168)
  Pyruvate oxidation, pyruvate => acetyl-CoA (M00307)
  Reductive pentose phosphate cycle (Calvin cycle) (M00165)
  CAM (Crassulacean acid metabolism), light (M00169)
